One subsystem of AGORA2 Escherichia coli O104 H4 str 11 4632 C3, a genome-scale metabolic model of Escherichia coli O104 H4 str 11 4632 C3, version 2.01: 32 reactions and 44 genes.

1. 5-dehydro-D-gluconate reductase, EC 1.1.1.69
   5-Dehydro-D-gluconate + proton + Nicotinamide adenine dinucleotide phosphate - reduced <-> D-gluconate + Nicotinamide adenine dinucleotide phosphate  (cytosol)
   Genes: EUMG_RS10015 or WP_000998695.1
   MetaNetX MNXR7181

2. Gluconate dehydratase, EC 4.2.1.39
   D-gluconate -> 2-Dehydro-3-deoxy-D-gluconate + Water  (cytosol)
   Genes: WP_001273741.1
   MetaNetX MNXR7637

3. gluconokinase, EC 2.7.1.12
   ATP + D-gluconate -> 6-Phospho-D-gluconate + ADP + proton  (cytosol)
   Genes: (EUMG_RS10005 or WP_000108330.1 or EUMG_RS14745) or (EUMG_RS10005 or WP_000108330.1 or EUMG_RS14745)
   Rhea 19436; KEGG R01737; MetaNetX MNXR100390

4. 6-phosphogluconate dehydratase, EC 4.2.1.12
   6-Phospho-D-gluconate -> 2-Dehydro-3-deoxy-D-gluconate 6-phosphate + Water  (cytosol)
   Genes: 1068619.3.370_2.peg
   MetaNetX MNXR1874

5. 2-dehydro-3-deoxy-phosphogluconate aldolase, EC 4.1.2.14
   2-Dehydro-3-deoxy-D-gluconate 6-phosphate -> Glyceraldehyde 3-phosphate + Pyruvate  (cytosol)

6. 2-Deoxy-D-ribose-5-phosphate acetaldehyde-lyase, EC 4.1.2.4
   2-deoxy-D-ribose 5-phosphate(2-) <-> Acetaldehyde + Glyceraldehyde 3-phosphate  (cytosol)
   Genes: EUMG_RS09445
   MetaNetX MNXR50871

7. Transaldolase, EC 2.2.1.2
   Glyceraldehyde 3-phosphate + Sedoheptulose 7-phosphate <-> D-Erythrose 4-phosphate + D-Fructose 6-phosphate  (cytosol)
   Genes: 1068619.3.1069_41.peg or 1068619.3.3313_41.peg
   KEGG R01827; MetaNetX MNXR104715

8. Sedoheptulose 1,7-bisphosphate D-glyceraldehyde-3-phosphate-lyase, EC 4.1.2.13
   Sedoheptulose 1,7-bisphosphate <-> Dihydroxyacetone phosphate + D-Erythrose 4-phosphate  (cytosol)
   Genes: EUMG_RS17630 or EUMG_RS21675
   MetaNetX MNXR2186

9. Transketolase, EC 2.2.1.1
   D-Erythrose 4-phosphate + D-xylulose 5-phosphate(2-) <-> D-Fructose 6-phosphate + Glyceraldehyde 3-phosphate  (cytosol)
   Genes: 1068619.3.1070_42.peg or 1068619.3.1563_42.peg
   KEGG R01830; MetaNetX MNXR104869

10. D-xylulose-5-phosphate:thiamin diphosphate glycolaldehydetransferase
   proton + Thiamine diphosphate + D-xylulose 5-phosphate(2-) <-> alpha,beta-Dihydroxyethyl-ThDP + Glyceraldehyde 3-phosphate  (cytosol)
   Genes: WP_000006808.1

11. Transketolase, EC 2.2.1.1
   alpha-D-Ribose 5-phosphate + D-xylulose 5-phosphate(2-) <-> Glyceraldehyde 3-phosphate + Sedoheptulose 7-phosphate  (cytosol)
   Genes: 1068619.3.1070_42.peg or 1068619.3.1563_42.peg
   MetaNetX MNXR104868

12. ATPSedoheptulose 7-phosphate 1-phosphotransferase, EC 2.7.1.11
   ATP + Sedoheptulose 7-phosphate -> ADP + proton + Sedoheptulose 1,7-bisphosphate  (cytosol)
   Genes: EUMG_RS11915
   MetaNetX MNXR4174

13. Phosphogluconate Dehydrogenase, EC 1.1.1.351, 1.1.1.44
   6-Phospho-D-gluconate + Nicotinamide adenine dinucleotide phosphate -> Carbon dioxide + Nicotinamide adenine dinucleotide phosphate - reduced + D-ribulose 5-phosphate(2-)  (cytosol)
   Genes: 1068619.3.635_18.peg
   Rhea 10119; KEGG R01528; MetaNetX MNXR100389

14. Ribulose 5-Phosphate 3-Epimerase, EC 5.1.3.1
   D-ribulose 5-phosphate(2-) <-> D-xylulose 5-phosphate(2-)  (cytosol)
   Genes: EUMG_RS15015 or WP_000816280.1
   KEGG R01529; MetaNetX MNXR104083

15. Ribose-5-Phosphate Isomerase, EC 5.3.1.6
   alpha-D-Ribose 5-phosphate <-> D-ribulose 5-phosphate(2-)  (cytosol)
   Genes: 1068619.3.2928_40.peg
   MetaNetX MNXR104084

16. Deoxyribokinase, EC 2.7.1.15
   ATP + 2-deoxy-D-ribose -> 2-deoxy-D-ribose 5-phosphate(2-) + ADP + proton  (cytosol)
   Genes: WP_000350265.1 or EUMG_RS12745 or WP_000160872.1 or WP_001300603.1 or EUMG_RS09895
   Rhea 30874; KEGG R02750; MetaNetX MNXR97781

17. 2-Deoxy-D-Ribose 1-Phosphate 1, 5-Phosphomutase Ec:5.4.2.7
   2-Deoxy-D-ribose 1-phosphate <-> 2-deoxy-D-ribose 5-phosphate(2-)  (cytosol)
   Genes: (EUMG_RS09435 or WP_000090635.1 or WP_000816471.1) or EUMG_RS10605
   MetaNetX MNXR4396

18. beta-D-Glucose-6-phosphateNADP+ 1-oxoreductase, EC 1.1.1.49
   beta-D-glucose 6-phosphate + Nicotinamide adenine dinucleotide phosphate <-> 6-phospho-D-glucono-1,5-lactone + proton + Nicotinamide adenine dinucleotide phosphate - reduced  (cytosol)
   Genes: 1068619.3.371_46.peg
   MetaNetX MNXR2456

19. 6-Phosphogluconolactonase, EC 3.1.1.31
   6-phospho-D-glucono-1,5-lactone + Water -> 6-Phospho-D-gluconate + proton  (cytosol)
   Genes: 1068619.3.4074_32.peg
   Rhea 12559; KEGG R02035; MetaNetX MNXR102539

20. glucose 6-phosphate dehydrogenase
   D-Glucose 6-phosphate + Nicotinamide adenine dinucleotide phosphate -> 6-phospho-D-glucono-1,5-lactone + proton + Nicotinamide adenine dinucleotide phosphate - reduced  (cytosol)
   Genes: 1068619.3.371_46.peg

21. Glucose dehydrogenase (ubiquinone-8 as acceptor), periplasmatic
   D-glucose [periplasm] + Water [periplasm] + Ubiquinone-8 [cytosol] -> D-gluconate [periplasm] + proton [periplasm] + Ubiquinol-8 [cytosol]

22. beta-D-Glucose:quinone 1-oxoreductase (menaquinone)
   beta D-glucose + Menaquinone 8 <-> Gluconolactone + Menaquinol 8  (cytosol)
   Genes: 1068619.3.3429_17.peg

23. beta-D-Glucose:quinone 1-oxoreductase (ubiquinone), irreversible
   beta D-glucose + Ubiquinone-8 -> Gluconolactone + Ubiquinol-8  (cytosol)
   Genes: 1068619.3.3429_17.peg

24. ATP:Sedoheptulose 1-Phosphotransferase, EC 2.7.1.3
   Sedoheptulose + ATP <-> Sedoheptulose 1-phosphate + ADP + proton  (cytosol)
   Genes: EUMG_RS11620
   KEGG R03819

25. L-idonate 5-dehydrogenase, EC 1.1.1.264
   5-Dehydro-D-gluconate + proton + Nicotinamide adenine dinucleotide - reduced <-> L-Idonate + Nicotinamide adenine dinucleotide  (cytosol)
   Genes: (WP_001197416.1 or EUMG_RS10010) or (WP_001197416.1 or EUMG_RS10010)
   MetaNetX MNXR21918

26. L-indonate 5-dehydrogenase (NADP), EC 1.1.1.264
   5-Dehydro-D-gluconate + proton + Nicotinamide adenine dinucleotide phosphate - reduced -> L-Idonate + Nicotinamide adenine dinucleotide phosphate  (cytosol)
   Genes: (EUMG_RS10010 or WP_001197416.1) or (WP_001197416.1 or EUMG_RS10010)
   MetaNetX MNXR6719

27. Phosphopentomutase, EC 5.4.2.-, 5.4.2.2, 5.4.2.7
   alpha-D-Ribose 1-phosphate <-> alpha-D-Ribose 5-phosphate  (cytosol)
   Genes: (WP_000816471.1 or WP_000090635.1 or EUMG_RS09435) or (EUMG_RS01830 or WP_000775799.1) or EUMG_RS10605
   MetaNetX MNXR103115

28. Phosphoribosylpyrophosphate Synthetase, EC 2.7.6.1
   ATP + alpha-D-Ribose 5-phosphate <-> AMP + proton + 5-Phospho-alpha-D-ribose 1-diphosphate  (cytosol)
   Genes: WP_001298109.1 or EUMG_RS02655
   MetaNetX MNXR103215

29. Ribokinase, EC 2.7.1.15
   ATP + D-ribose -> ADP + proton + alpha-D-Ribose 5-phosphate  (cytosol)
   Genes: EUMG_RS09895 or WP_001300603.1 or WP_000160872.1 or WP_000350265.1 or EUMG_RS12745
   MetaNetX MNXR103431

30. D-Ribulokinase, EC 2.7.1.47
   ATP + D-ribulose -> ADP + proton + D-ribulose 5-phosphate(2-)  (cytosol)
   Genes: (EUMG_RS09060 or WP_000951795.1) or (WP_001195605.1 or EUMG_RS21640)

31. L-ribulokinase (L-ribulose), EC 2.7.1.16
   ATP + L-Ribulose -> ADP + proton + L-Ribulose 5-phosphate  (cytosol)
   Genes: WP_000951795.1 or EUMG_RS09060
   MetaNetX MNXR5448

32. Xylulokinase, EC 2.7.1.17
   ATP + D-xylulose -> ADP + proton + D-xylulose 5-phosphate(2-)  (cytosol)
   Genes: EUMG_RS13960
   KEGG R01639; MetaNetX MNXR105255

Subsystem: Pentose phosphate pathway